C_difficile (behzadk/ParaGEM): Folate Metabolism
Organism: an organism or community that the file does not name
6 reactions and 6 genes.
The model file names no subsystems; reactions are grouped by the subsystem or pathway that their identifiers have in BiGG, VMH, KEGG or MetaCyc, so a group may be only a fragment of its pathway.

1. Formate-tetrahydrofolate ligase, EC 6.3.4.3
   ATP + Formate + 5,6,7,8-Tetrahydrofolate -> 10-Formyltetrahydrofolate + ADP + Phosphate  (cytosol)
   Genes: CAJ67552_1

2. Methenyltetrahydrofolate cyclohydrolase, EC 3.5.4.9
   H2O + 5,10-Methenyltetrahydrofolate <-> 10-Formyltetrahydrofolate + H+  (cytosol)
   Genes: CAJ67553_1 or CAJ67554_2

3. Glycolaldehyde dehydrogenase, EC 1.2.1.21
   Glycolaldehyde + H2O + NAD+ -> Glycolate + 2 H+ + NADH  (cytosol)
   Genes: CAJ69091_1

4. Methylenetetrahydrofolate dehydrogenase (NADP), EC 1.5.1.5
   5,10-Methylenetetrahydrofolate + NADP+ <-> 5,10-Methenyltetrahydrofolate + NADPH  (cytosol)
   Genes: CAJ67554_2

5. Tetrahydrofolate aminomethyltransferase, EC 2.1.2.10
   H2O + 5,10-Methenyltetrahydrofolate -> 5-Formyltetrahydrofolate + H+  (cytosol)
   Genes: CAJ69722_1

6. 5 formethyltetrahydrofolate cyclo ligase, EC 6.3.3.2
   5-Formyltetrahydrofolate + ATP -> ADP + 5,10-Methenyltetrahydrofolate + Phosphate  (cytosol)
   Genes: CAJ70359_1